487521.10 (emmamglass/ProbioticsAndWomensHealth): fatty acid beta-oxidation II (peroxisome)
Organism: Mycobacterium intracellulare ATCC 13950
3 reactions and 61 genes.
The model file names no subsystems; reactions are grouped by the subsystem or pathway that their identifiers have in BiGG, VMH, KEGG or MetaCyc, so a group may be only a fragment of its pathway.
The model names genes by KEGG entries, such as mia:OCU_49640. These are probably homologs, not this organism's own genes.

1. Acyl-Coa Oxidase, EC 1.3.3.6
   O2 + Myristoyl-CoA => H2O2 + (2E)-Tetradecenoyl-CoA  (cytosol)
   Genes: mia:OCU_49640 or psee:FRP1_20730 or reu:Reut_B3835 or rha:RHA1_ro10306 or fre:Franean1_4497 or mia:OCU_02740 or mtuc:J113_21320 or mit:OCO_13430 or reh:H16_B0722 or rpx:Rpdx1_4212 or rpa:RPA1708 or mmi:MMAR_3982 or psey:GU243_03785 or spoi:IMCC21906_00989 or rpc:RPC_2197 or fal:FRAAL2621 or cuh:BJN34_31060 or mit:OCO_13880 or rin:ACS15_4403 or mia:OCU_28540 or sand:H3309_14440 or brk:CWS35_35550 or rpe:RPE_3823 or bxe:Bxe_C0702 or mia:OCU_37780 or reu:Reut_B3857 or mmal:CKJ54_00695 or rca:Rcas_1889 or mit:OCO_13330 or cdo:CDOO_09020 or err:DVR09_05375 or mit:OCO_48520 or mit:OCO_00320 or paut:Pdca_33090 or mit:OCO_09600 or mia:OCU_38760 or mit:OCO_13750 or rpa:RPA1710 or mav:MAV_2561 or mit:OCO_02270 or hyn:F9K07_22795 or mia:OCU_46770 or eke:EK0264_09235 or rpa:RPA4798 or rpa:RPA1709 or mit:OCO_07720 or mit:OCO_20410 or rav:AAT18_22885 or dit:C3V38_08715 or mit:OCO_38700 or mdx:BTO20_12185 or tcu:Tcur_2462

2. Acyl-Coa Oxidase, EC 1.3.3.6
   Palmitoyl-CoA + O2 => (2E)-Hexadecenoyl-CoA + H2O2  (cytosol)
   Genes: mia:OCU_49640 or psee:FRP1_20730 or reu:Reut_B3835 or rha:RHA1_ro10306 or fre:Franean1_4497 or mia:OCU_02740 or mtuc:J113_21320 or mit:OCO_13430 or reh:H16_B0722 or rpx:Rpdx1_4212 or rpa:RPA1708 or mmi:MMAR_3982 or psey:GU243_03785 or spoi:IMCC21906_00989 or rpc:RPC_2197 or fal:FRAAL2621 or cuh:BJN34_31060 or mit:OCO_13880 or rin:ACS15_4403 or mia:OCU_28540 or sand:H3309_14440 or brk:CWS35_35550 or rpe:RPE_3823 or bxe:Bxe_C0702 or mia:OCU_37780 or reu:Reut_B3857 or mmal:CKJ54_00695 or rca:Rcas_1889 or mit:OCO_13330 or cdo:CDOO_09020 or err:DVR09_05375 or mit:OCO_48520 or mit:OCO_00320 or paut:Pdca_33090 or mit:OCO_09600 or mia:OCU_38760 or mit:OCO_13750 or rpa:RPA1710 or mav:MAV_2561 or mit:OCO_02270 or hyn:F9K07_22795 or mia:OCU_46770 or eke:EK0264_09235 or rpa:RPA4798 or gau:GAU_0440 or rpa:RPA1709 or mit:OCO_07720 or mit:OCO_20410 or rav:AAT18_22885 or dit:C3V38_08715 or mit:OCO_38700 or mdx:BTO20_12185 or tcu:Tcur_2462

3. Acyl-Coa Oxidase, EC 1.3.3.6
   Hexanoyl-CoA + O2 => (2E)-Hexenoyl-CoA + H2O2  (cytosol)
   Genes: mia:OCU_49640 or psee:FRP1_20730 or reu:Reut_B3835 or rha:RHA1_ro10306 or fre:Franean1_4497 or mia:OCU_02740 or mtuc:J113_21320 or mit:OCO_13430 or reh:H16_B0722 or rpx:Rpdx1_4212 or rpa:RPA1708 or dalk:DSCA_33670 or mmi:MMAR_3982 or psey:GU243_03785 or spoi:IMCC21906_00989 or rpc:RPC_2197 or fal:FRAAL2621 or cuh:BJN34_31060 or ctc:CTC_01387 or mit:OCO_13880 or rin:ACS15_4403 or vil:CFK37_07720 or mia:OCU_28540 or sand:H3309_14440 or brk:CWS35_35550 or rpe:RPE_3823 or cthm:CFE_1422 or bxe:Bxe_C0702 or gwc:GWCH70_3341 or mia:OCU_37780 or sje:AAV35_002160 or reu:Reut_B3857 or mmal:CKJ54_00695 or rca:Rcas_1889 or bmb:BruAb1_1314 or mit:OCO_13330 or cdo:CDOO_09020 or err:DVR09_05375 or mit:OCO_48520 or mit:OCO_00320 or paut:Pdca_33090 or mit:OCO_09600 or mia:OCU_38760 or mit:OCO_13750 or rpa:RPA1710 or mav:MAV_2561 or mit:OCO_02270 or hyn:F9K07_22795 or mia:OCU_46770 or eke:EK0264_09235 or rpa:RPA4798 or rpa:RPA1709 or mit:OCO_07720 or mit:OCO_20410 or rav:AAT18_22885 or reh:H16_B0752 or dit:C3V38_08715 or mit:OCO_38700 or mdx:BTO20_12185 or tcu:Tcur_2462